1A01 (sirno/niche_expansion_data): Glyoxylate and dicarboxylate metabolism
Organism: an organism or community that the file does not name
3 reactions and 4 genes.
The model file names no subsystems; reactions are grouped by the subsystem or pathway that their identifiers have in BiGG, VMH, KEGG or MetaCyc, so a group may be only a fragment of its pathway.

1. Glycolate oxidase (GLYCTO1), EC 1.1.3.15
   Glycolate + O2 => Glyoxylate + Hydrogen peroxide  (cytosol)
   Genes: SEED_fig_666_1450_peg_2832

2. Glyoxylate oxidase (GLXO1)
   Glyoxylate + H2O + Nicotinamide adenine dinucleotide => 2 H+ + Nicotinamide adenine dinucleotide - reduced + Oxalate  (cytosol)
   Genes: SEED_fig_666_1450_peg_1236 or SEED_fig_666_1450_peg_3527

3. Serine-glyoxilate aminotransferase (SPT_syn), EC 2.6.1.45
   Glyoxylate + L-Serine <=> Glycine + Hydroxypyruvate  (cytosol)
   Genes: SEED_fig_666_1450_peg_4801